model_carveme (pg42876/Project_DraftModels): Reactions with no subsystem
Organism: an organism or community that the file does not name
13 reactions and 6 genes.

- Decanoyl-CoA (n-C10:0CoA) + NAD+ => Trans-Dec-2-enoyl-CoA + H+ + NADH in the cytosol. Acyl-CoA dehydrogenase (decanoyl-CoA) (EC 1.3.99.3), no gene assigned. MetaNetX MNXR95311.
- 3'-Phosphoadenylylselenate + Reduced thioredoxin => 2 H+ + Adenosine 3',5'-bisphosphate + Selenite + Oxidized thioredoxin in the cytosol. Phosphoadenylyl selenate reductase  thioredoxin, no gene assigned.
- AMP + H2O => IMP + Ammonia in the cytosol. AMP deaminase, no gene assigned.
- Chorismate + Ammonia => Anthranilate + H2O + Pyruvate in the cytosol. Anthranilate synthase (NH3), encoded by tr_K2R120_K2R120_METFP.
- L-Arginine + H2O => L-Citrulline + H+ + Ammonia in the cytosol. Arginine deiminase, encoded by tr_K2R570_K2R570_METFP.
- ATP + Ammonia + UTP => ADP + CTP + H+ + Phosphate in the cytosol. CTP synthase (NH3), encoded by tr_K2RQK4_K2RQK4_METFP.
- 0.000223 10-Formyltetrahydrofolate + 0.513689 L-Alanine + 0.000223 S-Adenosyl-L-methionine + 0.295792 L-Arginine + 0.241055 L-Asparagine + 0.241055 L-Aspartate + 54.1248 ATP + 0.005205 Calcium + 0.005205 Chloride + 0.000576 CoA + 0.0001 Co2+ + 0.133508 CTP + 0.000709 Copper + 0.09158 L-Cysteine + 0.026166 DATP + 0.027017 DCTP + 0.027017 DGTP + 0.026166 DTTP + 0.000223 FAD + 0.006715 Fe2+ + 0.007808 Iron (Fe3+) + 0.26316 L-Glutamine + 0.26316 L-Glutamate + 0.612638 Glycine + 0.215096 GTP + 48.6015 H2O + 0.094738 L-Histidine + 0.290529 L-Isoleucine + 0.195193 Potassium + 0.450531 L-Leucine + 0.343161 L-Lysine + 0.153686 L-Methionine + 0.008675 Magnesium + 0.000223 5,10-Methylenetetrahydrofolate + 0.000691 Manganese + 0.0001 Menaquinol 8 + 0.001831 NAD+ + 0.000447 NADP+ + 0.185265 L-Phenylalanine + 0.221055 L-Proline + 0.000223 Pyridoxal 5'-phosphate + 0.000223 Riboflavin C17H20N4O6 + 0.215792 L-Serine + 0.004338 Sulfate + 0.000223 5,6,7,8-Tetrahydrofolate + 0.000223 Thiamine diphosphate + 0.253687 L-Threonine + 0.056843 L-Tryptophan + 0.137896 L-Tyrosine + 0.1 Undecaprenyl-diphospho-N-acetylmuramoyl-(N-acetylglucosamine)-L-ala-D-glu-meso-2,6-diaminopimeloyl-D-ala-D-ala + 0.144104 UTP + 0.423162 L-Valine + 0.000341 Zinc => 53.95 ADP + 53.95 H+ + 53.9457 Phosphate + 0.773903 Diphosphate in the cytosol. Biomass reaction, no gene assigned.
- H2O + 4 Porphobilinogen => 4 H+ + Hydroxymethylbilane + 4 Ammonia in the cytosol. Hydroxymethylbilane synthase, encoded by tr_K2RDE0_K2RDE0_METFP.
- H+ + NADH + O2 => Hydrogen peroxide + NAD+ in the cytosol. NADH oxidase (EC 1.6.3.1, 1.6.3.3), encoded by tr_K2R2W2_K2R2W2_METFP. Rhea 11264, 11265; KEGG R07171; MetaNetX MNXR102010.
- C'-(3-Indolyl)-glycerol 3-phosphate => Glyceraldehyde 3-phosphate + Indole in the cytosol. Tryptophan synthase, encoded by tr_K2RTW1_K2RTW1_METFP.
- Indole + L-Serine <=> H2O + L-Tryptophan in the cytosol. Tryptophan synthase, encoded by tr_K2RTW1_K2RTW1_METFP.
- Indolepyruvate + L-Tyrosine <=> 3-(4-Hydroxyphenyl)pyruvate + L-Tryptophan in the cytosol. Aromatic amino acid aminotransferase tyrosine, no gene assigned.
- H2O + Urea => CO2 + 2 Ammonia in the cytosol. Urease, no gene assigned.